S1SBMLmodel (csiharath/Mitocore_Calpainopathy): Mitochondrial transporters - characterised
Organism: Homo sapiens
30 reactions and 16 genes.

1. SUCCt2m Dicarboxylate carrier (DIC) - antiport succinate for phosphate (SUCCt2m)
   Orthophosphate [mitochondrion] + Succinate [cytosol] ⇌ Orthophosphate [cytosol] + Succinate [mitochondrion]
   Genes: SLC25A10

2. r0830 Dicarboxylate carrier (DIC) - antiport succinate for sulfite (r0830)
   Sulfite [mitochondrion] + Succinate [cytosol] ⇌ Sulfite [cytosol] + Succinate [mitochondrion]
   Genes: SLC25A10

3. MALSO3tm Dicarboxylate carrier (DIC) - antiport malate for sulfite (MALSO3tm)
   Sulfite [mitochondrion] + (S)-Malate [cytosol] ⇌ Sulfite [cytosol] + (S)-Malate [mitochondrion]
   Genes: SLC25A10

4. MALtm Dicarboxylate carrier (DIC) - antiport malate for phosphate (MALtm)
   Orthophosphate [mitochondrion] + (S)-Malate [cytosol] ⇌ Orthophosphate [cytosol] + (S)-Malate [mitochondrion]
   Genes: SLC25A10

5. MALTSULtm Dicarboxylate carrier (DIC) - antiport malate for thiosulfate (MALTSULtm)
   (S)-Malate [cytosol] + Thiosulfate [mitochondrion] ⇌ (S)-Malate [mitochondrion] + Thiosulfate [cytosol]
   Genes: SLC25A10

6. MALSO4tm Dicarboxylate carrier (DIC) - antiport malate for sulfate (MALSO4tm)
   (S)-Malate [cytosol] + Sulfate [mitochondrion] ⇌ (S)-Malate [mitochondrion] + Sulfate [cytosol]
   Genes: SLC25A10

7. SUCCt3m MitoCore Dicarboxylate carrier (DIC) - antiport succinate for malate (SUCCt3m_MitoCore)
   Succinate [cytosol] + (S)-Malate [mitochondrion] ⇌ Succinate [mitochondrion] + (S)-Malate [cytosol]
   Genes: SLC25A10

8. CITtamB Citrate Carrier (CIC) - Citrate for Malate (CITtamB)
   Citrate [mitochondrion] + (S)-Malate [cytosol] + H [cytosol] + Proton Motive Force [cytosol] → Citrate [cytosol] + (S)-Malate [mitochondrion] + H [mitochondrion] + Proton Motive Force [mitochondrion]
   Genes: SLC25A1

9. PIt2mB MitoCore Phosphate carrier (PIC) - Symport phosphate and H+ together (PIt2mB_MitoCore)
   H [cytosol] + 0.18 Proton Motive Force [cytosol] + Orthophosphate [cytosol] ⇌ H [mitochondrion] + 0.18 Proton Motive Force [mitochondrion] + Orthophosphate [mitochondrion]
   Genes: SLC25A3

10. ATPtmB MitoCore ADP/ATP carrier - antiport ATP for ADP (ATPtmB_MitoCore)
   ATP [mitochondrion] + ADP [cytosol] + 0.82 Proton Motive Force [cytosol] ⇌ ATP [cytosol] + ADP [mitochondrion] + 0.82 Proton Motive Force [mitochondrion]
   Genes: SLC25A4 or SLC25A5 or ENSG00000169100

11. COAtmB MitoCore CoA carrier (CoAPC) - antiport CoA for AMP (COAtmB_MitoCore)
   CoA [cytosol] + AMP [mitochondrion] + 1.64 Proton Motive Force [mitochondrion] → CoA [mitochondrion] + AMP [cytosol] + 1.64 Proton Motive Force [cytosol]
   Genes: SLC25A42 Closed in the default model.

12. r0913 Citrate Carrier (CIC) - Isocitrate for Malate (r0913)
   Isocitrate [mitochondrion] + (S)-Malate [cytosol] + H [cytosol] + Proton Motive Force [cytosol] → Isocitrate [cytosol] + (S)-Malate [mitochondrion] + H [mitochondrion] + Proton Motive Force [mitochondrion]
   Genes: SLC25A1

13. COAtmC MitoCore CoA carrier (CoAPC) - antiport CoA for ADP (COAtmC_MitoCore)
   CoA [cytosol] + ADP [mitochondrion] + 0.82 Proton Motive Force [mitochondrion] → CoA [mitochondrion] + ADP [cytosol] + 0.82 Proton Motive Force [cytosol]
   Genes: SLC25A42 Closed in the default model.

14. CITtbm Citrate Carrier (CIC) - Citrate for PEP (CITtbm)
   Phosphoenolpyruvate [mitochondrion] + Citrate [cytosol] + H [cytosol] + Proton Motive Force [cytosol] → Phosphoenolpyruvate [cytosol] + Citrate [mitochondrion] + H [mitochondrion] + Proton Motive Force [mitochondrion]
   Genes: SLC25A1

15. ORNt4mB MitoCore Ornithine carrier (ORC1) - antiport ornithine for citrulline (ORNt4mB_MitoCore)
   L-Ornithine [cytosol] + L-Citrulline [mitochondrion] + 0.82 Proton Motive Force [cytosol] ⇌ L-Ornithine [mitochondrion] + L-Citrulline [cytosol] + 0.82 Proton Motive Force [mitochondrion]
   Genes: SLC25A15

16. r2398B MitoCore Ornithine carrier (ORC1) - antiport lysine for citrulline (r2398B_MitoCore)
   L-Lysine [cytosol] + L-Citrulline [mitochondrion] + 0.82 Proton Motive Force [cytosol] ⇌ L-Lysine [mitochondrion] + L-Citrulline [cytosol] + 0.82 Proton Motive Force [mitochondrion]
   Genes: SLC25A15

17. r2402B MitoCore Ornithine carrier (ORC1) - arginine for citrulline (r2402B_MitoCore)
   L-Arginine [cytosol] + L-Citrulline [mitochondrion] + 0.82 Proton Motive Force [cytosol] ⇌ L-Arginine [mitochondrion] + L-Citrulline [cytosol] + 0.82 Proton Motive Force [mitochondrion]
   Genes: SLC25A15

18. LYStmB MitoCore Basic amino acid carrier (hBAC) - lysine (LYStmB_MitoCore)
   L-Lysine [cytosol] + 0.82 Proton Motive Force [cytosol] ⇌ L-Lysine [mitochondrion] + 0.82 Proton Motive Force [mitochondrion]
   Genes: SLC25A29

19. ORNt3mB MitoCore Basic amino acid carrier (hBAC) - ornithine (ORNt3mB_MitoCore)
   L-Ornithine [mitochondrion] + 0.82 Proton Motive Force [mitochondrion] ⇌ L-Ornithine [cytosol] + 0.82 Proton Motive Force [cytosol]
   Genes: SLC25A29

20. r0917 Citrate Carrier (CIC) - Citrate for Isocitrate (r0917)
   Citrate [cytosol] + Isocitrate [mitochondrion] + H [cytosol] + Proton Motive Force [cytosol] → Citrate [mitochondrion] + Isocitrate [cytosol] + H [mitochondrion] + Proton Motive Force [mitochondrion]
   Genes: SLC25A1

21. ARGtmB MitoCore Basic amino acid carrier (hBAC) - arginine (ARGtmB_MitoCore)
   L-Arginine [cytosol] + 0.82 Proton Motive Force [cytosol] ⇌ L-Arginine [mitochondrion] + 0.82 Proton Motive Force [mitochondrion]
   Genes: SLC25A29

22. ACACt2mB MitoCore Pyruvate Carrier - Acetoacetate transport via proton symport (ACACt2mB_MitoCore)
   H [cytosol] + Acetoacetate [cytosol] + 0.18 Proton Motive Force [mitochondrion] ⇌ H [mitochondrion] + Acetoacetate [mitochondrion] + 0.18 Proton Motive Force [cytosol]
   Genes: MPC1 and MPC2

23. r0917b MitoCore Citrate Carrier (CIC) - Citrate for Isocitrate (r0917b_MitoCore)
   Citrate [mitochondrion] + Isocitrate [cytosol] + H [cytosol] + Proton Motive Force [cytosol] → Citrate [cytosol] + Isocitrate [mitochondrion] + H [mitochondrion] + Proton Motive Force [mitochondrion]
   Genes: SLC25A1

24. FE2tm MitoFerrin carrier (FE2tm)
   1.64 Proton Motive Force [cytosol] + Fe2 [cytosol] ⇌ 1.64 Proton Motive Force [mitochondrion] + Fe2 [mitochondrion]
   Genes: SLC25A37 or SLC25A28

25. HtmB MitoCore UCP uncoupling protein - Proton Cyto to Proton Mito (HtmB_MitoCore)
   H [cytosol] + Proton Motive Force [cytosol] → H [mitochondrion] + Proton Motive Force [mitochondrion]
   Genes: UCP2 or UCP3

26. GLUt2mB MitoCore Glutamate Carrier (GC2) - Symport L-glutamate with proton together (GLUt2mB_MitoCore)
   H [cytosol] + 0.18 Proton Motive Force [cytosol] + L-Glutamate [cytosol] → H [mitochondrion] + 0.18 Proton Motive Force [mitochondrion] + L-Glutamate [mitochondrion]
   Genes: SLC25A18

27. PYRt2m Pyruvate Carrier - pyruvate transport via proton symport (PYRt2m)
   H [cytosol] + 0.18 Proton Motive Force [cytosol] + Pyruvate [cytosol] → H [mitochondrion] + Pyruvate [mitochondrion] + 0.18 Proton Motive Force [mitochondrion]
   Genes: MPC1 and MPC2

28. r0830B MitoCore Dicarboxylate carrier (DIC) - antiport succinate for thiosulfate (r0830B_MitoCore)
   Succinate [cytosol] + Thiosulfate [mitochondrion] ⇌ Succinate [mitochondrion] + Thiosulfate [cytosol]
   Genes: SLC25A10

29. r0829 Dicarboxylate carrier (DIC) - antiport succinate for sulfate (r0829)
   Sulfate [mitochondrion] + Succinate [cytosol] ⇌ Sulfate [cytosol] + Succinate [mitochondrion]
   Genes: SLC25A10

30. r1427 Basic amino acid carrier (hBAC) - L-histidine (r1427)
   L-Histidine [cytosol] ⇌ L-Histidine [mitochondrion]
   Genes: SLC25A29